Chloroalkane and chloroalkene degradation in [Clostridium] hylemonae
Subsystem of 89153.9 (emmamglass/ProbioticsAndWomensHealth), a genome-scale metabolic model of [Clostridium] hylemonae. It holds 7 reactions and 10 genes.
The model file names no subsystems; reactions are grouped by the subsystem or pathway that their identifiers have in BiGG, VMH, KEGG or MetaCyc, so a group may be only a fragment of its pathway.
The model names genes by KEGG entries, such as dia:Dtpsy_1592. These are probably homologs, not this organism's own genes.

1. cis-1,3-Dichloropropene chlorohydrolase (rxn03669_c), EC 3.8.1.5
   cis-1,3-Dichloropropene + H2O <-> H+ + Cl- + cis-3-Chloro-2-propene-1-ol  (cytosol)
   Genes: dia:Dtpsy_1592

2. 1,2-Dichloroethane halidohydrolase (rxn03596_c), EC 3.8.1.5
   Dutch liquid + H2O <-> 2-Chloroethanol + H+ + Cl-  (cytosol)
   Genes: dia:Dtpsy_1592

3. trans-1,3-Dichloropropene chlorohydrolase (rxn03668_c), EC 3.8.1.5
   trans-1,3-Dichloropropene + H2O <-> trans-3-Chloro-2-propene-1-ol + H+ + Cl-  (cytosol)
   Genes: dia:Dtpsy_1592

4. cis-3-Chloro-2-propene-1-ol:NAD+ oxidoreductase (rxn14089_c), EC 1.1.1.1
   cis-3-Chloro-2-propene-1-ol + NAD <-> cis-3-Chloroallyl aldehyde + NADH + H+  (cytosol)
   Genes: dhd:Dhaf_4212 or sbu:SpiBuddy_2716 or ipo:Ilyop_0062 or dor:Desor_4312 or csc:Csac_0395 or csci:HDCHBGLK_00499

5. rxn06890 (rxn06890_c), EC 1.2.1.3
   H2O + cis-3-Chloroallyl aldehyde -> cis-3-Chloroacrylic acid + 3 H+  (cytosol)
   Genes: ddl:Desdi_0680

6. Reduced Ferredoxin:Acetylene Oxidoreductase (Atp-Hydrolysing) (rxn06926_c), EC 1.18.6.1
   Ethyne + H2O + ATP + H+ + Reducedferredoxin <-> Ethylene + ADP + Phosphate + Oxidizedferredoxin  (cytosol)
   Genes: cbol:CGC65_01890 or mmq:MmarC5_1528

7. Chloroacetaldehyde:NAD+ oxidoreductase (rxn03598_c), EC 1.2.1.-, 1.2.1.3
   2-Chloroethanal + H2O + NAD <-> Chloroacetic acid + NADH + 2 H+  (cytosol)
   Genes: ddl:Desdi_0680